P2_G9 (Mvgnu/glyclact): Pyrimidine catabolism
Organism: an organism or community that the file does not name
4 reactions and 1 gene.
The model file names no subsystems; reactions are grouped by the subsystem or pathway that their identifiers have in BiGG, VMH, KEGG or MetaCyc, so a group may be only a fragment of its pathway.

- 5,6-dihydrouracil + H2O -> N-Carbamoyl-beta-alanine + H+ in the cytosol. Dihydropyrimidinase (5,6-dihydrouracil) (EC 3.5.2.2), no gene assigned.
- 5,6-Dihydrothymine + H2O -> 3-Ureidoisobutyrate + H+ in the cytosol. Dihydropyrimidinase (dihydrothymine) (EC 3.5.2.2), no gene assigned.
- 3-Ureidoisobutyrate + H2O + 2 H+ -> D-3-Amino-isobutanoate + CO2 + Ammonium in the cytosol. Beta-ureidopropionase (D-3-amino-isobutanoate forming), encoded by KEHDBFFF_00343.
- 5,6-Dihydrothymine + Nicotinamide adenine dinucleotide phosphate <-> H+ + Nicotinamide adenine dinucleotide phosphate - reduced + Thymine in the cytosol. Dihydrothymin dehydrogenase (NADP) (EC 1.3.1.2), no gene assigned.